AGORA2 Vibrio campbellii HY01: Beta-alanine metabolism
Organism: Vibrio campbellii HY01
3 reactions and 3 genes.

1. Aminobutyraldehyde Dehydrogenase (ABUTD), EC 1.2.1.-, 1.2.1.19, 1.2.1.3
   4-Aminobutanal + H2O + NAD+ => 4-Aminobutanoate + 2 H+ + NADH  (cytosol)
   Genes: Vibrio_campbellii_HY01__.RAST.CDS.3899 or Vibrio_campbellii_HY01__.RAST.CDS.4073 or Vibrio_campbellii_HY01__.RAST.CDS.1955
   Rhea 19108; KEGG R02549; MetaNetX MNXR95191

2. 4-Aminobutyraldehyde:nad[c]+ oxidoreductase (ABUTR), EC 1.2.1.3
   4-Aminobutanal + H2O + NADP+ <=> 4-Aminobutanoate + 2 H+ + NADPH  (cytosol)
   Genes: Vibrio_campbellii_HY01__.RAST.CDS.3899 or Vibrio_campbellii_HY01__.RAST.CDS.4073 or Vibrio_campbellii_HY01__.RAST.CDS.1955
   MetaNetX MNXR14923

3. Beta-Aminopropion Aldehyde:NAD+ Oxidoreductase (BAMPPALDOX)
   beta-Aminopropion aldehyde + H2O + NAD+ => beta-alanine + 2 H+ + NADH  (cytosol)
   Genes: Vibrio_campbellii_HY01__.RAST.CDS.4073 or Vibrio_campbellii_HY01__.RAST.CDS.1955 or Vibrio_campbellii_HY01__.RAST.CDS.3899
   MetaNetX MNXR95891

Genes: Vibrio_campbellii_HY01__.RAST.CDS.3899, Vibrio_campbellii_HY01__.RAST.CDS.4073, Vibrio_campbellii_HY01__.RAST.CDS.1955